One subsystem of MegaModel for ASV00041;seqs=738577;samples=964 from 1 members (ModelSEED/MicrobiomeNotebooks), a genome-scale metabolic model of an organism or community that the file does not name: 15 reactions and 14 genes.
The model file names no subsystems; reactions are grouped by the subsystem or pathway that their identifiers have in BiGG, VMH, KEGG or MetaCyc, so a group may be only a fragment of its pathway.

- (R)-2,3-Dihydroxy-3-methylpentanoate + NADP+ <-> (R)-3-Hydroxy-3-methyl-2-oxopentanoate + H+ + NADPH in the cytosol. (R)-2,3-Dihydroxy-3-methylpentanoate:NADP+ oxidoreductase (EC 1.1.1.86), encoded by C8D73_RS03475. MetaNetX MNXR83171.
- (S)-2-Aceto-2-hydroxybutanoate <-> (R)-3-Hydroxy-3-methyl-2-oxopentanoate in the cytosol. (S)-2-Aceto-2-hydroxybutanoate isomerase (EC 1.1.1.86, 5.4.99.3), encoded by C8D73_RS03475. MetaNetX MNXR76597.
- 2 isobutyryl-CoA(4-) + O2 -> 2 2-Methylprop-2-enoyl-CoA + 2 H2O in the cytosol. acyl-CoA dehydrogenase (Isobutiryl-CoA) (EC 1.3.8.1), encoded by C8D73_RS07820. MetaNetX MNXR428.
- (R)-2,3-Dihydroxy-3-methylbutanoate -> 3-methyl-2-oxobutanoate + H2O in the cytosol. dihydroxy-acid dehydratase (2,3-dihydroxy-3-methylbutanoate) (EC 4.2.1.9), encoded by C8D73_RS01975. MetaNetX MNXR68691.
- 3-Carboxy-3-hydroxy-4-methylpentanoate + CoA + H+ <-> 3-methyl-2-oxobutanoate + Acetyl-CoA + H2O in the cytosol. 3-methyl-2-oxobutanoate synthase (EC 2.3.3.13, 4.1.3.12), encoded by C8D73_RS02825. MetaNetX MNXR3135.
- (R)-2,3-Dihydroxy-3-methylpentanoate -> 3-methyl-2-oxopentanoate + H2O in the cytosol. Dihydroxy-acid dehydratase (2,3-dihydroxy-3-methylpentanoate) (EC 4.2.1.9), encoded by C8D73_RS01975. MetaNetX MNXR79704.
- 3-Carboxy-2-hydroxy-4-methylpentanoate + NAD+ <-> 3-Carboxy-4-methyl-2-oxopentanoate + H+ + NADH in the cytosol. 3-isopropylmalate dehydrogenase (EC 1.1.1.85), encoded by C8D73_RS03460. MetaNetX MNXR3132.
- 3-Carboxy-2-hydroxy-4-methylpentanoate <-> 2-Isopropylmaleate + H2O in the cytosol. 3-isopropylmalate dehydratase (EC 4.2.1.33), encoded by C8D73_RS03465 or C8D73_RS02195 or C8D73_RS02200 or C8D73_RS03470 or ((C8D73_RS02200 or C8D73_RS03470) and (C8D73_RS02195 or C8D73_RS03465)). MetaNetX MNXR3134.
- 2-Isopropylmaleate + H2O <-> 3-Carboxy-3-hydroxy-4-methylpentanoate in the cytosol. 2-isopropylmalate hydratase (EC 4.2.1.33), encoded by C8D73_RS02195 or C8D73_RS03465 or C8D73_RS02200 or C8D73_RS03470 or ((C8D73_RS02195 or C8D73_RS03465) and (C8D73_RS03470 or C8D73_RS02200)). MetaNetX MNXR3133.
- (R)-2,3-Dihydroxy-3-methylbutanoate + NADP+ <-> (S)-2-Acetolactate + H+ + NADPH in the cytosol. ketol-acid reductoisomerase (2,3-dihydroxy-3-methylbutanoate) (EC 1.1.1.86), encoded by C8D73_RS03475. MetaNetX MNXR69294.
- (S)-2-Acetolactate <-> 2-Oxo-3-hydroxyisovalerate in the cytosol. (S)-2-Acetolactate isomerase (EC 5.4.99.3, 1.1.1.86), encoded by C8D73_RS03475. MetaNetX MNXR74397.
- (R)-2,3-Dihydroxy-3-methylbutanoate + NADP+ <-> 2-Oxo-3-hydroxyisovalerate + H+ + NADPH in the cytosol. ketol-acid reductoisomerase (2,3-dihydroxy-3-methylbutanoate) (EC 1.1.1.86), encoded by C8D73_RS03475. MetaNetX MNXR74267.
- H2O + L-leucine + NAD+ <-> 4-methyl-2-oxopentanoate + H+ + NADH + Ammonium in the cytosol. L-leucine:NAD+ oxidoreductase(deaminating) (EC 1.4.1.9), no gene assigned. MetaNetX MNXR93704.
- L-threonine -> 2-Oxobutanoate + Ammonium in the cytosol. L-Threonine Deaminase (EC 4.3.1.19), encoded by C8D73_RS07300. KEGG R00996; MetaNetX MNXR104714.
- 2-Oxobutanoate + Hydroxy ethyl Thiamin diphosphate <-> Thiamine diphosphate + (S)-2-Aceto-2-hydroxybutanoate in the cytosol. (S)-2-Aceto-2-hydroxybutanoate pyruvate-lyase (carboxylating) (EC 2.2.1.6), encoded by C8D73_RS03480 and (C8D73_RS10400 or C8D73_RS10630 or C8D73_RS03455). MetaNetX MNXR79679.

Subsystem: Valine, leucine, and isoleucine metabolism